Pathway: Biosynthesis of cofactors - Ectopseudomonas chengduensis (part 1 of 2)
KEGG pathway pche01240
Organism: Ectopseudomonas chengduensis (Prokaryotes > Bacteria > other Gammaproteobacteria > Ectopseudomonas)
The steps and any description are KEGG's general ones. This genome's genes are matched to them by orthology.
Class: Pathway map

Heme biosynthesis, plants and bacteria, glutamate => heme (module M00121, complete in this genome)
1) L-Glutamate => L-Glutamyl-tRNA(Glu). tRNA(Glu) + L-Glutamate + ATP <=> L-Glutamyl-tRNA(Glu) + Diphosphate + AMP (R05578, EC 6.1.1.17). Catalysed by glutamyl-tRNA synthetase: gltX (QYM18_17445).
2) L-Glutamyl-tRNA(Glu) => (S)-4-Amino-5-oxopentanoate. L-Glutamyl-tRNA(Glu) + NADPH + H+ <=> (S)-4-Amino-5-oxopentanoate + tRNA(Glu) + NADP+ (R04109, EC 1.2.1.70). Catalysed by glutamyl-tRNA reductase: hemA (QYM18_13020).
3) (S)-4-Amino-5-oxopentanoate => 5-Aminolevulinate. 5-Aminolevulinate <=> (S)-4-Amino-5-oxopentanoate (R02272, EC 5.4.3.8). Catalysed by glutamate-1-semialdehyde 2,1-aminomutase: hemL (QYM18_03505), QYM18_07260.
4) 5-Aminolevulinate => Porphobilinogen. 2 5-Aminolevulinate <=> Porphobilinogen + 2 H2O (R00036, EC 4.2.1.24). Catalysed by porphobilinogen synthase: hemB (QYM18_09255).
5) Porphobilinogen => Hydroxymethylbilane. 4 Porphobilinogen + H2O <=> Hydroxymethylbilane + 4 Ammonia (R00084, EC 2.5.1.61). Catalysed by hydroxymethylbilane synthase: hemC (QYM18_09155).
6) Hydroxymethylbilane => Uroporphyrinogen III. Hydroxymethylbilane <=> Uroporphyrinogen III + H2O (R03165, EC 4.2.1.75). Catalysed by uroporphyrinogen-III synthase: QYM18_09160.
7) Uroporphyrinogen III => Coproporphyrinogen III. Uroporphyrinogen III <=> Coproporphyrinogen III + 4 CO2 (R03197, EC 4.1.1.37). Catalysed by uroporphyrinogen decarboxylase: hemE (QYM18_10415).
8) Coproporphyrinogen III => Protoporphyrinogen IX. Coproporphyrinogen III + Oxygen <=> Protoporphyrinogen IX + 2 CO2 + 2 H2O (R03220, EC 1.3.3.3). Catalysed by coproporphyrinogen III oxidase: hemF (QYM18_07905). Alternatively: Coproporphyrinogen III + 2 S-Adenosyl-L-methionine <=> Protoporphyrinogen IX + 2 CO2 + 2 L-Methionine + 2 5'-Deoxyadenosine (R06895, EC 1.3.98.3). Catalysed by oxygen-independent coproporphyrinogen III oxidase: hemN (QYM18_18120).
9) Protoporphyrinogen IX => Protoporphyrin. Protoporphyrinogen IX + 3 Acceptor <=> Protoporphyrin + 3 Reduced acceptor (R12605, EC 1.3.99.-). Catalysed by protoporphyrinogen IX oxidase: hemJ (QYM18_04545), QYM18_20190.
10) Protoporphyrin => Heme. Protoporphyrin + Fe2+ <=> Heme + 2 H+ (R00310, EC 4.98.1.1). Catalysed by protoporphyrin/coproporphyrin ferrochelatase: hemH (QYM18_13115).

Cobalamin biosynthesis, cobyrinate a,c-diamide => cobalamin (module M00122, complete in this genome)
1) Cob(II)yrinate a,c diamide => Adenosyl cobyrinate a,c diamide. 2 ATP + 2 Cob(II)yrinate a,c diamide + [Reduced NADPH---hemoprotein reductase] <=> 2 Triphosphate + 2 Adenosyl cobyrinate a,c diamide + [Oxidized NADPH---hemoprotein reductase] (R12184, EC 2.5.1.17). Catalysed by cob(I)alamin adenosyltransferase: QYM18_12515; cob(I)alamin adenosyltransferase: cobO (QYM18_16720).
2) Adenosyl cobyrinate a,c diamide => Adenosyl cobyrinate hexaamide. Adenosyl cobyrinate a,c diamide + 4 L-Glutamine + 4 ATP + 4 H2O <=> Adenosyl cobyrinate hexaamide + 4 L-Glutamate + 4 Orthophosphate + 4 ADP (R05225, EC 6.3.5.10). Catalysed by adenosylcobyric acid synthase: QYM18_16745.
3) Adenosyl cobyrinate hexaamide => Adenosyl cobinamide. ATP + Adenosyl cobyrinate hexaamide + (R)-1-Aminopropan-2-ol <=> ADP + Orthophosphate + Adenosyl cobinamide (R07302, EC 6.3.1.10). Catalysed by cobalamin biosynthesis protein CobC: cobD (QYM18_16740); adenosylcobinamide-phosphate synthase: cbiB (QYM18_16735).
4) Adenosyl cobinamide => Adenosyl cobinamide phosphate. Adenosyl cobinamide + ATP <=> Adenosyl cobinamide phosphate + ADP (R05221, EC 2.7.1.156). Catalysed by adenosylcobinamide kinase / adenosylcobinamide-phosphate guanylyltransferase: cobU (QYM18_16750). Alternatively: Adenosyl cobinamide + GTP <=> Adenosyl cobinamide phosphate + GDP (R06558, EC 2.7.1.156). Catalysed by adenosylcobinamide kinase / adenosylcobinamide-phosphate guanylyltransferase: cobU.
- Alternative to steps 3-4: Adenosyl cobyrinate hexaamide => Adenosyl cobinamide phosphate. Adenosyl cobyrinate hexaamide + D-1-Aminopropan-2-ol O-phosphate + ATP <=> Adenosyl cobinamide phosphate + ADP + Orthophosphate (R06529, EC 6.3.1.10). Catalysed by cobalamin biosynthesis protein CobC: cobD; adenosylcobinamide-phosphate synthase: cbiB.
5) Adenosyl cobinamide phosphate => Adenosine-GDP-cobinamide. Adenosyl cobinamide phosphate + GTP <=> Adenosine-GDP-cobinamide + Diphosphate (R05222, EC 2.7.7.62). Catalysed by adenosylcobinamide kinase / adenosylcobinamide-phosphate guanylyltransferase: cobU.
6) New starting compound: Dimethylbenzimidazole => N1-(5-Phospho-alpha-D-ribosyl)-5,6-dimethylbenzimidazole. Nicotinate D-ribonucleotide + Dimethylbenzimidazole <=> Nicotinate + N1-(5-Phospho-alpha-D-ribosyl)-5,6-dimethylbenzimidazole + H+ (R04148, EC 2.4.2.21). Catalysed by nicotinate-nucleotide--dimethylbenzimidazole phosphoribosyltransferase: cobT (QYM18_16755).
7) N1-(5-Phospho-alpha-D-ribosyl)-5,6-dimethylbenzimidazole => alpha-Ribazole. N1-(5-Phospho-alpha-D-ribosyl)-5,6-dimethylbenzimidazole + H2O <=> alpha-Ribazole + Orthophosphate (R04594, EC 3.1.3.73). Catalysed by alpha-ribazole phosphatase: cobC (QYM18_16760).
8) Adenosine-GDP-cobinamide + alpha-Ribazole => Cobamide coenzyme. Cobamide coenzyme + GMP <=> Adenosine-GDP-cobinamide + alpha-Ribazole (R05223, EC 2.7.8.26). Catalysed by adenosylcobinamide-GDP ribazoletransferase: QYM18_16765.

Pimeloyl-ACP biosynthesis, BioC-BioH pathway, malonyl-ACP => pimeloyl-ACP (module M00572, complete in this genome)
1) Malonyl-[acyl-carrier protein] => Malonyl-[acp] methyl ester. S-Adenosyl-L-methionine + Malonyl-[acyl-carrier protein] <=> S-Adenosyl-L-homocysteine + Malonyl-[acp] methyl ester (R09543, EC 2.1.1.197). Catalysed by malonyl-CoA O-methyltransferase: bioC (QYM18_05000).
2) Malonyl-[acp] methyl ester => 3-Ketoglutaryl-[acp] methyl ester. Malonyl-[acp] methyl ester + Malonyl-[acyl-carrier protein] <=> 3-Ketoglutaryl-[acp] methyl ester + CO2 + Acyl-carrier protein (R10115, EC 2.3.1.179, 2.3.1.41). Catalysed by 3-oxoacyl-[acyl-carrier-protein] synthase I: fabB (QYM18_18470); 3-oxoacyl-[acyl-carrier-protein] synthase II: fabF (QYM18_15945).
3) 3-Ketoglutaryl-[acp] methyl ester => 3-Hydroxyglutaryl-[acp] methyl ester. 3-Ketoglutaryl-[acp] methyl ester + NADPH + H+ <=> 3-Hydroxyglutaryl-[acp] methyl ester + NADP+ (R10116, EC 1.1.1.100). Catalysed by 3-oxoacyl-[acyl-carrier protein] reductase: QYM18_02965, QYM18_11470, fabG (QYM18_15935).
4) 3-Hydroxyglutaryl-[acp] methyl ester => Enoylglutaryl-[acp] methyl ester. 3-Hydroxyglutaryl-[acp] methyl ester <=> Enoylglutaryl-[acp] methyl ester + H2O (R10117, EC 4.2.1.59). Catalysed by 3-hydroxyacyl-[acyl-carrier-protein] dehydratase: fabZ (QYM18_23820).
5) Enoylglutaryl-[acp] methyl ester => Glutaryl-[acp] methyl ester. Enoylglutaryl-[acp] methyl ester + NADPH + H+ <=> Glutaryl-[acp] methyl ester + NADP+ (R10118, EC 1.3.1.10). Catalysed by enoyl-[acyl-carrier protein] reductase I: fabI (QYM18_21080).
6) Glutaryl-[acp] methyl ester => 3-Ketopimeloyl-[acp] methyl ester. Glutaryl-[acp] methyl ester + Malonyl-[acyl-carrier protein] <=> 3-Ketopimeloyl-[acp] methyl ester + CO2 + Acyl-carrier protein (R10119, EC 2.3.1.179, 2.3.1.41). Catalysed by 3-oxoacyl-[acyl-carrier-protein] synthase I: fabB; 3-oxoacyl-[acyl-carrier-protein] synthase II: fabF.
7) 3-Ketopimeloyl-[acp] methyl ester => 3-Hydroxypimeloyl-[acp] methyl ester. 3-Ketopimeloyl-[acp] methyl ester + NADPH + H+ <=> 3-Hydroxypimeloyl-[acp] methyl ester + NADP+ (R10120, EC 1.1.1.100). Catalysed by 3-oxoacyl-[acyl-carrier protein] reductase: QYM18_02965, QYM18_11470, fabG.
8) 3-Hydroxypimeloyl-[acp] methyl ester => Enoylpimeloyl-[acp] methyl ester. 3-Hydroxypimeloyl-[acp] methyl ester <=> Enoylpimeloyl-[acp] methyl ester + H2O (R10121, EC 4.2.1.59). Catalysed by 3-hydroxyacyl-[acyl-carrier-protein] dehydratase: fabZ.
9) Enoylpimeloyl-[acp] methyl ester => Pimeloyl-[acyl-carrier protein] methyl ester. Enoylpimeloyl-[acp] methyl ester + NADPH + H+ <=> Pimeloyl-[acyl-carrier protein] methyl ester + NADP+ (R10122, EC 1.3.1.10). Catalysed by enoyl-[acyl-carrier protein] reductase I: fabI.
10) Pimeloyl-[acyl-carrier protein] methyl ester => Pimeloyl-[acyl-carrier protein]. Pimeloyl-[acyl-carrier protein] methyl ester + H2O <=> Pimeloyl-[acyl-carrier protein] + Methanol (R09725, EC 3.1.1.85). Catalysed by pimeloyl-[acyl-carrier protein] methyl ester esterase: QYM18_05005.

Riboflavin biosynthesis, plants and bacteria, GTP => riboflavin/FMN/FAD (module M00125, complete in this genome)
1) GTP => 2,5-Diamino-6-(5-phospho-D-ribosylamino)pyrimidin-4(3H)-one. GTP + 4 H2O <=> Formate + 2,5-Diamino-6-(5-phospho-D-ribosylamino)pyrimidin-4(3H)-one + 2 Orthophosphate (R00425, EC 3.5.4.25). Catalysed by GTP cyclohydrolase II: ribA (QYM18_04080); 3,4-dihydroxy 2-butanone 4-phosphate synthase / GTP cyclohydrolase II: ribBA (QYM18_04115).
2) 2,5-Diamino-6-(5-phospho-D-ribosylamino)pyrimidin-4(3H)-one => 5-Amino-6-(5'-phosphoribosylamino)uracil. 2,5-Diamino-6-(5-phospho-D-ribosylamino)pyrimidin-4(3H)-one + H2O <=> 5-Amino-6-(5'-phosphoribosylamino)uracil + Ammonia (R03459, EC 3.5.4.26). Catalysed by diaminohydroxyphosphoribosylaminopyrimidine deaminase / 5-amino-6-(5-phosphoribosylamino)uracil reductase: ribD (QYM18_04125).
3) 5-Amino-6-(5'-phosphoribosylamino)uracil => 5-Amino-6-(5'-phospho-D-ribitylamino)uracil. 5-Amino-6-(5'-phospho-D-ribitylamino)uracil + NADP+ <=> 5-Amino-6-(5'-phosphoribosylamino)uracil + NADPH + H+ (R03458, EC 1.1.1.193). Catalysed by diaminohydroxyphosphoribosylaminopyrimidine deaminase / 5-amino-6-(5-phosphoribosylamino)uracil reductase: ribD.
4) 5-Amino-6-(5'-phospho-D-ribitylamino)uracil => 5-Amino-6-(1-D-ribitylamino)uracil. 5-Amino-6-(5'-phospho-D-ribitylamino)uracil + H2O <=> 5-Amino-6-(1-D-ribitylamino)uracil + Orthophosphate (R07280, EC 3.1.3.104). Catalysed by FMN hydrolase / 5-amino-6-(5-phospho-D-ribitylamino)uracil phosphatase: QYM18_09050.
5) New starting compound: D-Ribulose 5-phosphate => L-3,4-Dihydroxybutan-2-one 4-phosphate. D-Ribulose 5-phosphate <=> L-3,4-Dihydroxybutan-2-one 4-phosphate + Formate (R07281, EC 4.1.99.12). Catalysed by 3,4-dihydroxy 2-butanone 4-phosphate synthase / GTP cyclohydrolase II: ribBA.
6) 5-Amino-6-(1-D-ribitylamino)uracil + L-3,4-Dihydroxybutan-2-one 4-phosphate => 6,7-Dimethyl-8-(D-ribityl)lumazine. 5-Amino-6-(1-D-ribitylamino)uracil + L-3,4-Dihydroxybutan-2-one 4-phosphate <=> 6,7-Dimethyl-8-(D-ribityl)lumazine + 2 H2O + Orthophosphate (R04457, EC 2.5.1.78). Catalysed by 6,7-dimethyl-8-ribityllumazine synthase: ribE (QYM18_04110).
7) 6,7-Dimethyl-8-(D-ribityl)lumazine => Riboflavin. 2 6,7-Dimethyl-8-(D-ribityl)lumazine <=> Riboflavin + 5-Amino-6-(1-D-ribitylamino)uracil (R00066, EC 2.5.1.9). Catalysed by riboflavin synthase: QYM18_04120.
8) Riboflavin => FMN. ATP + Riboflavin <=> ADP + FMN (R00549, EC 2.7.1.26). Catalysed by riboflavin kinase / FMN adenylyltransferase: ribF (QYM18_12600).
9) FMN => FAD. ATP + FMN <=> Diphosphate + FAD (R00161, EC 2.7.7.2). Catalysed by riboflavin kinase / FMN adenylyltransferase: ribF.

Ubiquinone biosynthesis, prokaryotes, chorismate (+ polyprenyl-PP) => ubiquinol (module M00117, complete in this genome)
1) Chorismate <=> 4-Hydroxybenzoate. 4-Hydroxybenzoate + Pyruvate <=> Chorismate (R01302, EC 4.1.3.40). Catalysed by chorismate lyase: QYM18_06710.
2) 4-Hydroxybenzoate + all-trans-Polyprenyl diphosphate => 4-Hydroxy-3-polyprenylbenzoate. all-trans-Polyprenyl diphosphate + 4-Hydroxybenzoate <=> 4-Hydroxy-3-polyprenylbenzoate + Diphosphate (R05000, EC 2.5.1.39). Catalysed by 4-hydroxybenzoate polyprenyltransferase: ubiA (QYM18_06705).
3) 4-Hydroxy-3-polyprenylbenzoate => 2-Polyprenylphenol. 2-Polyprenylphenol + CO2 <=> 4-Hydroxy-3-polyprenylbenzoate (R04985, EC 4.1.1.98). Catalysed by 4-hydroxy-3-polyprenylbenzoate decarboxylase: ubiD (QYM18_09310); flavin prenyltransferase: ubiX (QYM18_03755).
4) 2-Polyprenylphenol => 2-Polyprenyl-6-hydroxyphenol. 2-Polyprenylphenol + NADPH + H+ + Oxygen <=> 2-Polyprenyl-6-hydroxyphenol + NADP+ + H2O (R08768, EC 1.14.13.240). Catalysed by 2-polyprenylphenol 6-hydroxylase: QYM18_09395.
5) 2-Polyprenyl-6-hydroxyphenol => 2-Polyprenyl-6-methoxyphenol. 2-Polyprenyl-6-hydroxyphenol + S-Adenosyl-L-methionine <=> 2-Polyprenyl-6-methoxyphenol + S-Adenosyl-L-homocysteine (R08769, EC 2.1.1.222). Catalysed by 2-polyprenyl-6-hydroxyphenyl methylase / 3-demethylubiquinone-9 3-methyltransferase: ubiG (QYM18_17265).
6) 2-Polyprenyl-6-methoxyphenol => 2-Methoxy-6-all-trans-polyprenyl-1,4-benzoquinol. 2-Polyprenyl-6-methoxyphenol + Oxygen <=> 2-Methoxy-6-all-trans-polyprenyl-1,4-benzoquinol + H2O (R12658, EC 1.14.13.-). Catalysed by 2-octaprenyl-6-methoxyphenol hydroxylase: ubiH (QYM18_09390).
7) 2-Methoxy-6-all-trans-polyprenyl-1,4-benzoquinol => 5-Methoxy-2-methyl-3-(all-trans-polyprenyl)benzene-1,4-diol. S-Adenosyl-L-methionine + 2-Methoxy-6-all-trans-polyprenyl-1,4-benzoquinol <=> S-Adenosyl-L-homocysteine + 5-Methoxy-2-methyl-3-(all-trans-polyprenyl)benzene-1,4-diol (R09737, EC 2.1.1.201). Catalysed by demethylmenaquinone methyltransferase / 2-methoxy-6-polyprenyl-1,4-benzoquinol methylase: ubiE (QYM18_10245).
8) 5-Methoxy-2-methyl-3-(all-trans-polyprenyl)benzene-1,4-diol => 3-Demethylubiquinol. 5-Methoxy-2-methyl-3-(all-trans-polyprenyl)benzene-1,4-diol + Reduced acceptor + Oxygen <=> 3-Demethylubiquinol + Acceptor + H2O (R12067, EC 1.14.99.60). Catalysed by 3-demethoxyubiquinol 3-hydroxylase: coq7 (QYM18_04580).
9) 3-Demethylubiquinol => Ubiquinol. S-Adenosyl-L-methionine + 3-Demethylubiquinol <=> S-Adenosyl-L-homocysteine + Ubiquinol (R12657, EC 2.1.1.64). Catalysed by 2-polyprenyl-6-hydroxyphenyl methylase / 3-demethylubiquinone-9 3-methyltransferase: ubiG.

Siroheme biosynthesis, glutamyl-tRNA => siroheme (module M00846, complete in this genome)
1) L-Glutamyl-tRNA(Glu) => (S)-4-Amino-5-oxopentanoate. Reaction R04109 (hemA), as in step 2 of module M00121.
2) (S)-4-Amino-5-oxopentanoate => 5-Aminolevulinate. Reaction R02272 (hemL, QYM18_07260), as in step 3 of module M00121.
3) 5-Aminolevulinate => Porphobilinogen. Reaction R00036 (hemB), as in step 4 of module M00121.
4) Porphobilinogen => Hydroxymethylbilane. Reaction R00084 (hemC), as in step 5 of module M00121.
5) Hydroxymethylbilane => Uroporphyrinogen III. Reaction R03165 (QYM18_09160), as in step 6 of module M00121.
6) Uroporphyrinogen III => Precorrin 2. 2 S-Adenosyl-L-methionine + Uroporphyrinogen III <=> 2 S-Adenosyl-L-homocysteine + Precorrin 2 (R03194, EC 2.1.1.107). Catalysed by uroporphyrin-III C-methyltransferase / precorrin-2 dehydrogenase / sirohydrochlorin ferrochelatase: cysG (QYM18_18940); uroporphyrin-III C-methyltransferase: cobA (QYM18_20560); uroporphyrin-III C-methyltransferase: QYM18_09165.
7) Precorrin 2 => Sirohydrochlorin. Precorrin 2 + NAD+ <=> Sirohydrochlorin + NADH + H+ (R03947, EC 1.3.1.76). Catalysed by uroporphyrin-III C-methyltransferase / precorrin-2 dehydrogenase / sirohydrochlorin ferrochelatase: cysG.
8) Sirohydrochlorin => Siroheme. Siroheme + 2 H+ <=> Fe2+ + Sirohydrochlorin (R02864, EC 4.99.1.4). Catalysed by uroporphyrin-III C-methyltransferase / precorrin-2 dehydrogenase / sirohydrochlorin ferrochelatase: cysG.

Pyridoxal phosphate biosynthesis, erythrose-4P => pyridoxal-P (module M00124, complete in this genome)
1) D-Erythrose 4-phosphate <=> 4-Phospho-D-erythronate. D-Erythrose 4-phosphate + NAD+ + H2O <=> 4-Phospho-D-erythronate + NADH + H+ (R01825, EC 1.2.1.72). Catalysed by D-erythrose 4-phosphate dehydrogenase: epd (QYM18_09910).
2) 4-Phospho-D-erythronate <=> 2-Oxo-3-hydroxy-4-phosphobutanoate. 4-Phospho-D-erythronate + NAD+ <=> 2-Oxo-3-hydroxy-4-phosphobutanoate + NADH + H+ (R04210, EC 1.1.1.290). Catalysed by erythronate-4-phosphate dehydrogenase: pdxB (QYM18_22105).
3) 2-Oxo-3-hydroxy-4-phosphobutanoate <=> O-Phospho-4-hydroxy-L-threonine. O-Phospho-4-hydroxy-L-threonine + 2-Oxoglutarate <=> 2-Oxo-3-hydroxy-4-phosphobutanoate + L-Glutamate (R05085, EC 2.6.1.52). Catalysed by phosphoserine aminotransferase: serC (QYM18_17285).
4) O-Phospho-4-hydroxy-L-threonine => 2-Amino-3-oxo-4-phosphonooxybutyrate. O-Phospho-4-hydroxy-L-threonine + NAD+ <=> 2-Amino-3-oxo-4-phosphonooxybutyrate + NADH + H+ (R05681, EC 1.1.1.262). Catalysed by 4-hydroxythreonine-4-phosphate dehydrogenase: pdxA (QYM18_04705).
5) 2-Amino-3-oxo-4-phosphonooxybutyrate => 3-Amino-2-oxopropyl phosphate. 2-Amino-3-oxo-4-phosphonooxybutyrate <=> 3-Amino-2-oxopropyl phosphate + CO2 (R07406, EC 1.1.1.262). Catalysed by 4-hydroxythreonine-4-phosphate dehydrogenase: pdxA.
6) 3-Amino-2-oxopropyl phosphate => Pyridoxine phosphate. 3-Amino-2-oxopropyl phosphate + 1-Deoxy-D-xylulose 5-phosphate <=> Pyridoxine phosphate + Orthophosphate + 2 H2O (R05838, EC 2.6.99.2). Catalysed by pyridoxine 5-phosphate synthase: pdxJ (QYM18_15115).
7) Pyridoxine phosphate => Pyridoxal phosphate. Pyridoxine phosphate + Oxygen <=> Hydrogen peroxide + Pyridoxal phosphate (R00278, EC 1.4.3.5). Catalysed by pyridoxamine 5'-phosphate oxidase: pdxH (QYM18_14880).

Pyrimidine ribonucleotide biosynthesis, UMP => UDP/UTP,CDP/CTP (module M00052, complete in this genome)
1) UMP <=> UDP. ATP + UMP <=> ADP + UDP (R00158, EC 2.7.4.22). Catalysed by uridylate kinase: pyrH (QYM18_23865).
2) UDP <=> UTP. ATP + UDP <=> ADP + UTP (R00156, EC 2.7.4.6). Catalysed by nucleoside-diphosphate kinase: ndk (QYM18_01795).
3) UTP => CTP. ATP + UTP + Ammonia <=> ADP + Orthophosphate + CTP (R00571, EC 6.3.4.2). Catalysed by CTP synthase: QYM18_23785. Alternatively: ATP + UTP + L-Glutamine + H2O <=> ADP + Orthophosphate + CTP + L-Glutamate (R00573, EC 6.3.4.2). Catalysed by CTP synthase: QYM18_23785.
4) CTP <=> CDP. ATP + CDP <=> ADP + CTP (R00570, EC 2.7.4.6). Catalysed by nucleoside-diphosphate kinase: ndk.

NAD biosynthesis, aspartate => quinolinate => NAD (module M00115, complete in this genome)
1) L-Aspartate => Iminoaspartate. L-Aspartate + Oxygen <=> Iminoaspartate + Hydrogen peroxide (R00481, EC 1.4.3.16). Catalysed by L-aspartate oxidase: nadB (QYM18_15055).
2) Iminoaspartate => Quinolinate. Quinolinate + 2 H2O + Orthophosphate <=> Iminoaspartate + Glycerone phosphate (R04292, EC 2.5.1.72). Catalysed by quinolinate synthase: nadA (QYM18_14095).
3) Quinolinate => Nicotinate D-ribonucleotide. Nicotinate D-ribonucleotide + Diphosphate + CO2 <=> Quinolinate + 5-Phospho-alpha-D-ribose 1-diphosphate (R03348, EC 2.4.2.19). Catalysed by nicotinate-nucleotide pyrophosphorylase (carboxylating): nadC (QYM18_11685).
4) Nicotinate D-ribonucleotide => Deamino-NAD+. ATP + Nicotinate D-ribonucleotide <=> Diphosphate + Deamino-NAD+ (R03005, EC 2.7.7.18). Catalysed by nicotinate-nucleotide adenylyltransferase: nadD (QYM18_03640).
5) Deamino-NAD+ => NAD+. ATP + Deamino-NAD+ + Ammonia <=> AMP + Diphosphate + NAD+ (R00189, EC 6.3.1.5). Catalysed by NAD+ synthase: nadE (QYM18_14750).

Coenzyme A biosynthesis, pantothenate => CoA (module M00120, complete in this genome)
1) Pantothenate => D-4'-Phosphopantothenate. ATP + Pantothenate <=> ADP + D-4'-Phosphopantothenate (R03018, EC 2.7.1.33). Catalysed by type III pantothenate kinase: QYM18_04475.
2) D-4'-Phosphopantothenate => (R)-4'-Phosphopantothenoyl-L-cysteine. CTP + D-4'-Phosphopantothenate + L-Cysteine <=> CMP + Diphosphate + (R)-4'-Phosphopantothenoyl-L-cysteine (R04231, EC 6.3.2.5). Catalysed by phosphopantothenoylcysteine decarboxylase / phosphopantothenate---cysteine ligase: coaBC (QYM18_06550).
3) (R)-4'-Phosphopantothenoyl-L-cysteine => Pantetheine 4'-phosphate. (R)-4'-Phosphopantothenoyl-L-cysteine <=> Pantetheine 4'-phosphate + CO2 (R03269, EC 4.1.1.36). Catalysed by phosphopantothenoylcysteine decarboxylase / phosphopantothenate---cysteine ligase: coaBC.
4) Pantetheine 4'-phosphate => Dephospho-CoA. ATP + Pantetheine 4'-phosphate <=> Diphosphate + Dephospho-CoA (R03035, EC 2.7.7.3). Catalysed by pantetheine-phosphate adenylyltransferase: coaD (QYM18_05520).
5) Dephospho-CoA => CoA. ATP + Dephospho-CoA <=> ADP + CoA (R00130, EC 2.7.1.24). Catalysed by dephospho-CoA kinase: coaE (QYM18_11655).

Biotin biosynthesis, pimeloyl-ACP/CoA => biotin (module M00123, complete in this genome)
1) Pimeloyl-[acyl-carrier protein] => 8-Amino-7-oxononanoate. Pimeloyl-[acyl-carrier protein] + L-Alanine <=> 8-Amino-7-oxononanoate + Acyl-carrier protein + CO2 (R10124, EC 2.3.1.47). Catalysed by 8-amino-7-oxononanoate synthase: bioF (QYM18_05010).
2) New starting compound: Pimeloyl-CoA => 8-Amino-7-oxononanoate. Pimeloyl-CoA + L-Alanine <=> 8-Amino-7-oxononanoate + CoA + CO2 (R03210, EC 2.3.1.47). Catalysed by 8-amino-7-oxononanoate synthase: bioF.
3) 8-Amino-7-oxononanoate => 7,8-Diaminononanoate. S-Adenosyl-L-methionine + 8-Amino-7-oxononanoate <=> S-Adenosyl-4-methylthio-2-oxobutanoate + 7,8-Diaminononanoate (R03231, EC 2.6.1.62). Catalysed by adenosylmethionine---8-amino-7-oxononanoate aminotransferase: QYM18_09815.
4) 7,8-Diaminononanoate => Dethiobiotin. ATP + 7,8-Diaminononanoate + CO2 <=> ADP + Orthophosphate + Dethiobiotin (R03182, EC 6.3.3.3). Catalysed by dethiobiotin synthetase: bioD (QYM18_04995).
5) Dethiobiotin => Biotin. Dethiobiotin + Sulfur donor + 2 S-Adenosyl-L-methionine + 2 e- + 2 H+ <=> Biotin + 2 L-Methionine + 2 5'-Deoxyadenosine (R01078, EC 2.8.1.6). Catalysed by biotin synthase: bioB (QYM18_05015).

Molybdenum cofactor biosynthesis, GTP => molybdenum cofactor (module M00880, complete in this genome)
1) GTP => (8S)-3',8-Cyclo-7,8-dihydroguanosine 5'-triphosphate. GTP + S-Adenosyl-L-methionine + Reduced acceptor <=> (8S)-3',8-Cyclo-7,8-dihydroguanosine 5'-triphosphate + 5'-Deoxyadenosine + L-Methionine + Acceptor (R09394, EC 4.1.99.22). Catalysed by GTP 3',8-cyclase: QYM18_15990, moaA (QYM18_22390).
2) (8S)-3',8-Cyclo-7,8-dihydroguanosine 5'-triphosphate => Precursor Z. (8S)-3',8-Cyclo-7,8-dihydroguanosine 5'-triphosphate + H2O <=> Precursor Z + Diphosphate (R11372, EC 4.6.1.17). Catalysed by cyclic pyranopterin monophosphate synthase: moaC (QYM18_12820).
3) Precursor Z => Molybdopterin. Precursor Z + 2 Thiocarboxy-[sulfur-carrier protein] <=> Molybdopterin + 2 Sulfur-carrier protein (R09395, EC 2.8.1.12). Catalysed by molybdopterin synthase catalytic subunit: moaE (QYM18_12830).
4) Molybdopterin => Adenylated molybdopterin. ATP + Molybdopterin <=> Diphosphate + Adenylated molybdopterin (R09726, EC 2.7.7.75). Catalysed by molybdopterin adenylyltransferase: moaB (QYM18_16695).
5) Adenylated molybdopterin => Molybdoenzyme molybdenum cofactor. Adenylated molybdopterin + Molybdate <=> Molybdoenzyme molybdenum cofactor + AMP + H2O (R09735, EC 2.10.1.1). Catalysed by molybdopterin molybdotransferase: QYM18_16700.

Adenine ribonucleotide biosynthesis, IMP => ADP,ATP (module M00049, complete in this genome)
1) IMP => N6-(1,2-Dicarboxyethyl)-AMP. GTP + IMP + L-Aspartate <=> GDP + Orthophosphate + N6-(1,2-Dicarboxyethyl)-AMP (R01135, EC 6.3.4.4). Catalysed by adenylosuccinate synthase: QYM18_10845.
2) N6-(1,2-Dicarboxyethyl)-AMP => AMP. N6-(1,2-Dicarboxyethyl)-AMP <=> Fumarate + AMP (R01083, EC 4.3.2.2). Catalysed by adenylosuccinate lyase: purB (QYM18_18820).
3) AMP => ADP. ATP + AMP <=> 2 ADP (R00127, EC 2.7.4.3). Catalysed by adenylate kinase: adk (QYM18_01375).
4) ADP => ATP. ATP + NDP <=> ADP + Nucleoside triphosphate (R00331, EC 2.7.4.6). Catalysed by nucleoside-diphosphate kinase: ndk.

Lipoic acid biosynthesis, plants and bacteria, octanoyl-ACP => dihydrolipoyl-E2/H (module M00881, complete in this genome)
1) Octanoyl-[acp] => [Lipoyl-carrier protein E2]-N6-octanoyl-L-lysine. Octanoyl-[acp] + Lipoyl-carrier protein E2 <=> [Lipoyl-carrier protein E2]-N6-octanoyl-L-lysine + Acyl-carrier protein (R12427, EC 2.3.1.181). Catalysed by lipoyl(octanoyl) transferase: lipB (QYM18_03595).
